One subsystem of Path2Models BMID000000142189, a genome-scale metabolic model of Candidatus Arthromitus sp. SFB-mouse-Yit: 1 reaction and 4 genes.
The model assigns no subsystems; reactions are grouped by the KEGG pathway of their KEGG reaction, so a group may be only a fragment of its pathway. Arrows are two-way because the pipeline did not curate directions.

reaction | equation | compartment | EC | gene rule | PMID
Acetyl-CoA:carbon-dioxide ligase (ADP-forming) | H(+) + malonyl-CoA(5-) + ADP + phosphate <-> acetyl-CoA(4-) + ATP + bicarbonate | intracellular | 6.4.1.2 | MOUSESFB_0787 or MOUSESFB_0788 or MOUSESFB_0789 or MOUSESFB_0791 | -

Genes: MOUSESFB_0787, MOUSESFB_0788, MOUSESFB_0789, MOUSESFB_0791

Subsystem: Aflatoxin biosynthesis